Gut microbiome atlas model msp_0109: Inositol phosphate metabolism
Organism: [Clostridium] scindens 2 (metagenomic species pangenome msp_0109)
3 reactions.
The model file names no subsystems; reactions are grouped by the subsystem or pathway that their identifiers have in BiGG, VMH, KEGG or MetaCyc, so a group may be only a fragment of its pathway.

- H2O + Inositol 1-phosphate -> Phosphate + H+ + L-Inositol in the cytosol. myo-Inositol 1-phosphate phosphahydrolase (EC 3.1.3.25), no gene assigned.
- H2O + Inositol 4-phosphate -> Phosphate + H+ + L-Inositol in the cytosol. myo-Inositol 4-phosphate phosphahydrolase (EC 3.1.3.25), no gene assigned.
- 2-Inosose -> H2O + DKDI in the cytosol. 2,4,6/3,5-Pentahydroxycyclohexanone hydro-lyase (EC 4.2.1.44), no gene assigned.